One subsystem of ModelinRefCondition_cbp_c (bgoli/cbmpy-dev), a genome-scale metabolic model of an organism or community that the file does not name: 3 reactions.
The model file names no subsystems; reactions are grouped by the subsystem or pathway that their identifiers have in BiGG, VMH, KEGG or MetaCyc, so a group may be only a fragment of its pathway.

1. glucosylglycerol-phosphate synthase, EC 2.4.1.213
   Glycerol 3-phosphate + ADPglucose → ADP + H+ + 2-(beta-D-Glucosyl)-sn-glycerol 3-phosphate  (cytosol)

2. glucosylglycerol 3-phosphatase, EC 3.1.3.69
   H2O + 2-(beta-D-Glucosyl)-sn-glycerol 3-phosphate → Phosphate + 2-(beta-D-Glucosyl)-sn-glycerol  (cytosol)

3. alpha-glucosidase, EC 3.2.1.20
   H2O + Maltose → 2 D-Glucose  (cytosol)

Subsystem: Starch and sucrose metabolism